Amino sugar and nucleotide sugar metabolism in Mycobacterium tuberculosis H37Rv
Subsystem of Path2Models BMID000000142653, a genome-scale metabolic model of Mycobacterium tuberculosis H37Rv. It holds 28 reactions and 28 genes.
The model assigns no subsystems; reactions are grouped by the KEGG pathway of their KEGG reaction, so a group may be only a fragment of its pathway. Arrows are two-way because the pipeline did not curate directions.

1. GDP-L-fucose:NADP+ 4-oxidoreductase (3,5-epimerizing) (MNXR2597_i), EC 1.1.1.271
   H(+) + GDP-4-dehydro-6-deoxy-alpha-D-mannose(2-) + NADPH <=> GDP-beta-L-fucose(2-) + NADP(+)  (intracellular)
   Genes: RVBD_1512
   KEGG R05692

2. UDP-N-acetylmuramate:NADP+ oxidoreductase (MNXR55988_i), EC 1.1.1.158
   H(+) + UDP-N-acetyl-3-O-(1-carboxylatovinyl)-alpha-D-glucosamine + NADPH <=> NADP(+) + UDP-N-acetyl-alpha-D-muramate  (intracellular)
   Genes: RVBD_0482
   KEGG R03192

3. UDP-N-acetylmuramate:NADP+ oxidoreductase (MNXR56251_i), EC 1.1.1.158
   H(+) + NADH(2-) + UDP-N-acetyl-3-O-(1-carboxylatovinyl)-alpha-D-glucosamine <=> UDP-N-acetyl-alpha-D-muramate + NAD(+)  (intracellular)
   Genes: RVBD_0482
   KEGG R03191

4. UDP-glucose:NAD+ 6-oxidoreductase (MNXR24865_i), EC 1.1.1.22
   H2O + UDP-D-glucose(2-) + 2 NAD(+) <=> 3 H(+) + 2 NADH(2-) + UDP-alpha-D-glucuronate(3-)  (intracellular)
   Genes: RVBD_0322
   KEGG R00286

5. GDP-mannose 4,6-hydro-lyase (GDP-4-dehydro-6-deoxy-D-mannose-forming) (MNXR2783_i), EC 4.2.1.47
   H2O + GDP-4-dehydro-6-deoxy-alpha-D-mannose(2-) <=> GDP-alpha-D-mannose  (intracellular)
   Genes: RVBD_0112 or RVBD_1511
   KEGG R00888

6. GTP:alpha-D-mannose-1-phosphate guanylyltransferase (MNXR3412_i), EC 2.7.7.13
   H(+) + GTP + alpha-D-mannose 1-phosphate(2-) <=> diphosphate(3-) + GDP-alpha-D-mannose  (intracellular)
   Genes: RVBD_3264c
   KEGG R00885

7. GDP:D-mannose-1-phosphate guanylyltransferase (MNXR55693_i), EC 2.7.7.22
   H(+) + GDP-alpha-D-mannose + phosphate <=> H(+) + GDP(2-) + alpha-D-mannose 1-phosphate(2-)  (intracellular)
   Genes: RVBD_3264c
   KEGG R00883

8. D-mannose 6-phosphate 1,6-phosphomutase (MNXR4351_i), EC 5.4.2.8
   alpha-D-mannose 1-phosphate(2-) <=> D-mannopyranose 6-phosphate(2-)  (intracellular)
   Genes: RVBD_3257c or RVBD_3308
   KEGG R01818

9. D-mannose-6-phosphate aldose-ketose-isomerase (MNXR35641_i), EC 5.3.1.8
   beta-D-fructofuranose 6-phosphate(2-) <=> D-mannopyranose 6-phosphate(2-)  (intracellular)
   Genes: RVBD_3255c
   KEGG R00772, R01819

10. UTP:alpha-D-glucose-1-phosphate uridylyltransferase (MNXR37123_i), EC 2.7.7.9
   H(+) + diphosphate(3-) + UDP-D-glucose(2-) <=> H(+) + UTP (3-) + alpha-D-glucose 1-phosphate(2-)  (intracellular)
   Genes: RVBD_0993
   KEGG R00289

11. alpha-D-Glucose 1-phosphate 1,6-phosphomutase (MNXR34277_i), EC 5.4.2.10, 5.4.2.2, 5.4.2.5, 5.4.2.6, 5.4.2.8
   alpha-D-glucose 6-phosphate(2-) <=> alpha-D-glucose 1-phosphate(2-)  (intracellular)
   Genes: RVBD_3068c
   KEGG R00959

12. UDP-glucose:alpha-D-galactose-1-phosphate uridylyltransferase (MNXR56013_i), EC 2.7.7.12
   alpha-D-galactose 1-phosphate(2-) + UDP-D-glucose(2-) <=> alpha-D-glucose 1-phosphate(2-) + UDP-alpha-D-galactose  (intracellular)
   Genes: RVBD_0618 or RVBD_0619
   KEGG R00955

13. ATP:alpha-D-glucose-1-phosphate adenylyltransferase (MNXR33815_i), EC 2.7.7.27
   H(+) + ATP + alpha-D-glucose 1-phosphate(2-) <=> diphosphate(3-) + ADP-D-glucose  (intracellular)
   Genes: RVBD_1213
   KEGG R00948

14. UTP:N-acetyl-alpha-D-glucosamine-1-phosphate uridylyltransferase (MNXR5200_i), EC 2.7.7.23
   H(+) + diphosphate(3-) + UDP-N-acetyl-alpha-D-glucosamine(2-) <=> H(+) + UTP (3-) + N-acetyl-alpha-D-glucosamine 1-phosphate(2-)  (intracellular)
   Genes: RVBD_1018c
   KEGG R00416

15. Acetyl-CoA:D-glucosamine-1-phosphate N-acetyltransferase (MNXR2417_i), EC 2.3.1.157
   H(+) + CoA + N-acetyl-alpha-D-glucosamine 1-phosphate(2-) <=> acetyl-CoA(4-) + alpha-D-glucosamine 1-phosphate(1-)  (intracellular)
   Genes: RVBD_1018c
   KEGG R05332

16. acetyl-CoA:D-glucosamine-6-phosphate N-acetyltransferase (MNXR375_i), EC 2.3.1.4
   H(+) + CoA + N-acetyl-D-glucosamine 6-phosphate <=> acetyl-CoA(4-) + 2-ammonio-2-deoxy-D-glucopyranose 6-phosphate(1-)  (intracellular)
   Genes: RVBD_3332
   KEGG R02058

17. L-glutamine:D-fructose-6-phosphate isomerase (deaminating) (MNXR37162_i), EC 2.6.1.16
   L-glutamine zwitterion + beta-D-fructofuranose 6-phosphate(2-) <=> 2-ammonio-2-deoxy-D-glucopyranose 6-phosphate(1-) + L-glutamate  (intracellular)
   Genes: RVBD_3436c or RVBD_1151c
   KEGG R00768

18. N-Acetyl-D-glucosamine-6-phosphate amidohydrolase (MNXR542_i), EC 3.5.1.25
   H2O + N-acetyl-D-glucosamine 6-phosphate <=> acetate + 2-ammonio-2-deoxy-D-glucopyranose 6-phosphate(1-)  (intracellular)
   Genes: RVBD_3332
   KEGG R02059

19. D-Glucosamine 1-phosphate 1,6-phosphomutase (MNXR4183_i), EC 5.4.2.10, 5.4.2.2
   alpha-D-glucosamine 1-phosphate(1-) <=> 2-ammonio-2-deoxy-D-glucopyranose 6-phosphate(1-)  (intracellular)
   Genes: RVBD_3441c
   KEGG R02060

20. D-glucosamine-6-phosphate aminohydrolase (ketol isomerizing) (MNXR37125_i), EC 3.5.99.6
   H2O + 2-ammonio-2-deoxy-D-glucopyranose 6-phosphate(1-) <=> NH4(+) + beta-D-fructofuranose 6-phosphate(2-)  (intracellular)
   Genes: RVBD_1151c or RVBD_3436c
   KEGG R00765

21. alpha-D-Glucose 6-phosphate ketol-isomerase (MNXR35757_i), EC 5.3.1.9
   beta-D-fructofuranose 6-phosphate(2-) <=> alpha-D-glucose 6-phosphate(2-)  (intracellular)
   Genes: RVBD_0946c
   KEGG R02740

22. ATP:alpha-D-glucose 6-phosphotransferase (MNXR14890_i), EC 2.7.1.1, 2.7.1.2
   H(+) + alpha-D-glucose 6-phosphate(2-) + ADP <=> ATP + alpha-D-glucose  (intracellular)
   Genes: RVBD_0650 or RVBD_2702
   KEGG R01786

23. Polyphosphate:D-glucose 6-phosphotransferase (MNXR14977_i), EC 2.7.1.63
   an oligophosphate + alpha-D-glucose <=> an oligophosphate + alpha-D-glucose 6-phosphate(2-)  (intracellular)
   Genes: RVBD_2702 or RVBD_0650
   KEGG R02189

24. UTP:alpha-D-galactose-1-phosphate uridylyltransferase (MNXR55540_i), EC 2.7.7.10
   H(+) + diphosphate(3-) + UDP-alpha-D-galactose <=> H(+) + UTP (3-) + alpha-D-galactose 1-phosphate(2-)  (intracellular)
   Genes: RVBD_0618 or RVBD_0619
   KEGG R00502

25. ATP:D-galactose 1-phosphotransferase (MNXR32659_i), EC 2.7.1.6
   H(+) + alpha-D-galactose 1-phosphate(2-) + ADP <=> ATP + D-galactopyranose  (intracellular)
   Genes: RVBD_0620
   KEGG R01092

26. UDP-glucose 4-epimerase (MNXR55998_i), EC 5.1.3.2
   UDP-D-glucose(2-) <=> UDP-alpha-D-galactose  (intracellular)
   Genes: RVBD_0501 or RVBD_0536 or RVBD_3634c
   KEGG R00291

27. Phosphoenolpyruvate:UDP-N-acetyl-D-glucosamine 1-carboxyvinyl-transferase (MNXR55980_i), EC 2.5.1.7
   UDP-N-acetyl-alpha-D-glucosamine(2-) + phosphoenolpyruvate <=> UDP-N-acetyl-3-O-(1-carboxylatovinyl)-alpha-D-glucosamine + phosphate  (intracellular)
   Genes: RVBD_1315
   KEGG R00660

28. chitobiose N-acetylglucosaminohydrolase (MNXR5635_i), EC 3.2.1.52
   N,N'-diacetylchitobiose + H2O <=> 2 N-acetyl-D-glucosamine  (intracellular)
   Genes: RVBD_0237
   KEGG R00022, R06141

Genes: RVBD_0946c, RVBD_3068c, RVBD_0650, RVBD_2702, RVBD_0993, RVBD_0322, RVBD_3255c, RVBD_3257c, RVBD_3308, RVBD_1512, RVBD_0112, RVBD_1511, RVBD_3264c, RVBD_0501, RVBD_0536, RVBD_3634c, RVBD_0618, RVBD_0619, RVBD_0620, RVBD_3436c, RVBD_1151c, RVBD_1213, RVBD_1018c, RVBD_3332, RVBD_3441c, RVBD_1315, RVBD_0482, RVBD_0237